# 2-Oxocarboxylic acid metabolism - Streptomyces sp. HU2014
KEGG pathway sthu01210
Organism: Streptomyces sp. HU2014 (Prokaryotes > Bacteria > Actinomycetota > Streptomyces)
Derived from the reference map by orthology, which does not show that the pathway is active here.
Only part of this genome's gene assignments is listed here.
Class: Pathway map

[Valine/isoleucine biosynthesis, pyruvate => valine / 2-oxobutanoate => isoleucine (module M00019, complete in this genome)]
1. Pyruvate => (S)-2-Acetolactate. (S)-2-Acetolactate + CO2 <=> 2 Pyruvate (R00226, EC 2.2.1.6). Catalysed by acetolactate synthase I/III small subunit: ilvN (M1P56_27020).
2. (S)-2-Acetolactate <=> 3-Hydroxy-3-methyl-2-oxobutanoic acid (R05071, EC 1.1.1.86). Catalysed by ketol-acid reductoisomerase: ilvC (M1P56_27015).
3. 3-Hydroxy-3-methyl-2-oxobutanoic acid => (R)-2,3-Dihydroxy-3-methylbutanoate. (R)-2,3-Dihydroxy-3-methylbutanoate + NADP+ <=> 3-Hydroxy-3-methyl-2-oxobutanoic acid + NADPH + H+ (R04440, EC 1.1.1.86). Catalysed by ketol-acid reductoisomerase: ilvC.
* Alternative to steps 2-3: (S)-2-Acetolactate => (R)-2,3-Dihydroxy-3-methylbutanoate. (R)-2,3-Dihydroxy-3-methylbutanoate + NADP+ <=> (S)-2-Acetolactate + NADPH + H+ (R04439, EC 1.1.1.86). Catalysed by ketol-acid reductoisomerase: ilvC.
4. (R)-2,3-Dihydroxy-3-methylbutanoate => 3-Methyl-2-oxobutanoic acid. (R)-2,3-Dihydroxy-3-methylbutanoate <=> 3-Methyl-2-oxobutanoic acid + H2O (R04441, EC 4.2.1.9). Catalysed by dihydroxy-acid dehydratase: ilvD (M1P56_31745).
5. 3-Methyl-2-oxobutanoic acid <=> L-Valine. L-Valine + 2-Oxoglutarate <=> 3-Methyl-2-oxobutanoic acid + L-Glutamate (R01214, EC 2.6.1.42). Catalysed by branched-chain amino acid aminotransferase: M1P56_26915.
6. New starting compound: 2-Oxobutanoate => (S)-2-Aceto-2-hydroxybutanoate. Pyruvate + 2-Oxobutanoate <=> (S)-2-Aceto-2-hydroxybutanoate + CO2 (R08648, EC 2.2.1.6). Catalysed by acetolactate synthase I/III small subunit: ilvN.
7. (S)-2-Aceto-2-hydroxybutanoate <=> (R)-3-Hydroxy-3-methyl-2-oxopentanoate (R05069, EC 1.1.1.86). Catalysed by ketol-acid reductoisomerase: ilvC.
8. (R)-3-Hydroxy-3-methyl-2-oxopentanoate => (R)-2,3-Dihydroxy-3-methylpentanoate. (R)-2,3-Dihydroxy-3-methylpentanoate + NADP+ <=> (R)-3-Hydroxy-3-methyl-2-oxopentanoate + NADPH + H+ (R05068, EC 1.1.1.86). Catalysed by ketol-acid reductoisomerase: ilvC.
9. (R)-2,3-Dihydroxy-3-methylpentanoate => (S)-3-Methyl-2-oxopentanoic acid. (R)-2,3-Dihydroxy-3-methylpentanoate <=> (S)-3-Methyl-2-oxopentanoic acid + H2O (R05070, EC 4.2.1.9). Catalysed by dihydroxy-acid dehydratase: ilvD.
10. (S)-3-Methyl-2-oxopentanoic acid <=> L-Isoleucine. L-Isoleucine + 2-Oxoglutarate <=> (S)-3-Methyl-2-oxopentanoic acid + L-Glutamate (R02199, EC 2.6.1.42). Catalysed by branched-chain amino acid aminotransferase: M1P56_26915.

[Citrate cycle, first carbon oxidation, oxaloacetate => 2-oxoglutarate (module M00010, complete in this genome)]
1. Oxaloacetate + Acetyl-CoA => Citrate. Citrate + CoA <=> Acetyl-CoA + H2O + Oxaloacetate (R00351, EC 2.3.3.1). Catalysed by citrate synthase: M1P56_04055.
2. Citrate => Isocitrate. Citrate <=> cis-Aconitate + H2O (R01325, EC 4.2.1.3). Catalysed by aconitate hydratase A / 2-methylisocitrate dehydratase: acnA (M1P56_24550). Then: Isocitrate <=> cis-Aconitate + H2O (R01900, EC 4.2.1.3). Catalysed by aconitate hydratase A / 2-methylisocitrate dehydratase: acnA. Alternatively: Citrate <=> Isocitrate (R01324, EC 4.2.1.3). Catalysed by aconitate hydratase A / 2-methylisocitrate dehydratase: acnA.
3. Isocitrate => 2-Oxoglutarate. Isocitrate + NADP+ <=> Oxalosuccinate + NADPH + H+ (R01899, EC 1.1.1.42). Catalysed by isocitrate dehydrogenase: M1P56_30240. Then: Oxalosuccinate <=> 2-Oxoglutarate + CO2 (R00268, EC 1.1.1.42). Catalysed by isocitrate dehydrogenase: M1P56_30240. Alternatively: Isocitrate + NADP+ <=> 2-Oxoglutarate + CO2 + NADPH + H+ (R00267, EC 1.1.1.42). Catalysed by isocitrate dehydrogenase: M1P56_30240.

[Leucine biosynthesis, 2-oxoisovalerate => 2-oxoisocaproate (module M00432, complete in this genome)]
1. 3-Methyl-2-oxobutanoic acid + Acetyl-CoA => alpha-Isopropylmalate. alpha-Isopropylmalate + CoA <=> Acetyl-CoA + 3-Methyl-2-oxobutanoic acid + H2O (R01213, EC 2.3.3.13). Catalysed by 2-isopropylmalate synthase: leuA (M1P56_05055), cimA (M1P56_26905).
2. alpha-Isopropylmalate => (2R,3S)-3-Isopropylmalate. alpha-Isopropylmalate <=> 2-Isopropylmaleate + H2O (R03968, EC 4.2.1.33). Catalysed by 3-isopropylmalate/(R)-2-methylmalate dehydratase large subunit: leuC (M1P56_26765); 3-isopropylmalate/(R)-2-methylmalate dehydratase small subunit: leuD (M1P56_26760). Then: (2R,3S)-3-Isopropylmalate <=> 2-Isopropylmaleate + H2O (R04001, EC 4.2.1.33). Catalysed by 3-isopropylmalate/(R)-2-methylmalate dehydratase large subunit: leuC; 3-isopropylmalate/(R)-2-methylmalate dehydratase small subunit: leuD.
3. (2R,3S)-3-Isopropylmalate => 4-Methyl-2-oxopentanoate. (2R,3S)-3-Isopropylmalate + NAD+ <=> (2S)-2-Isopropyl-3-oxosuccinate + NADH + H+ (R04426, EC 1.1.1.85). Catalysed by 3-isopropylmalate dehydrogenase: M1P56_26920. Then: 4-Methyl-2-oxopentanoate + CO2 <=> (2S)-2-Isopropyl-3-oxosuccinate (R01652). Non-enzymatic.

[Ornithine biosynthesis, glutamate => ornithine (module M00028, partly present)]
1. L-Glutamate => N-Acetyl-L-glutamate. Reaction R00259.
2. N-Acetyl-L-glutamate => N-Acetyl-L-glutamate 5-phosphate. ATP + N-Acetyl-L-glutamate <=> ADP + N-Acetyl-L-glutamate 5-phosphate (R02649, EC 2.7.2.8). Catalysed by acetylglutamate kinase: argB (M1P56_09010), argB (M1P56_20280).
3. N-Acetyl-L-glutamate 5-phosphate => N-Acetyl-L-glutamate 5-semialdehyde. N-Acetyl-L-glutamate 5-semialdehyde + Orthophosphate + NADP+ <=> N-Acetyl-L-glutamate 5-phosphate + NADPH + H+ (R03443, EC 1.2.1.38). Catalysed by N-acetyl-gamma-glutamyl-phosphate reductase: argC (M1P56_09000), argC (M1P56_20275).
4. N-Acetyl-L-glutamate 5-semialdehyde => N-Acetylornithine. N-Acetylornithine + 2-Oxoglutarate <=> N-Acetyl-L-glutamate 5-semialdehyde + L-Glutamate (R02283, EC 2.6.1.11). Catalysed by acetylornithine/N-succinyldiaminopimelate aminotransferase: M1P56_20285.
5. N-Acetylornithine => L-Ornithine. Reaction R00669 or R02282.

[Lysine biosynthesis, mediated by LysW, 2-aminoadipate => lysine (module M00031, partly present)]
1. L-2-Aminoadipate => LysW-gamma-L-alpha-aminoadipate. L-2-Aminoadipate + alpha-Aminoadipate carrier protein LysW + ATP <=> LysW-gamma-L-alpha-aminoadipate + ADP + Orthophosphate (R09775, EC 6.3.2.43). Catalysed by [lysine-biosynthesis-protein LysW]---L-2-aminoadipate ligase: lysX (M1P56_15440).
2. LysW-gamma-L-alpha-aminoadipate => LysW-gamma-L-alpha-aminoadipyl 6-phosphate. Reaction R09776.
3. LysW-gamma-L-alpha-aminoadipyl 6-phosphate => LysW-gamma-L-alpha-aminoadipate 6-semialdehyde. LysW-gamma-L-alpha-aminoadipyl 6-phosphate + NADPH + H+ <=> LysW-gamma-L-alpha-aminoadipate 6-semialdehyde + NADP+ + Orthophosphate (R09777, EC 1.2.1.103). Catalysed by [amino group carrier protein]-6-phospho-L-2-aminoadipate/5-phospho-L-glutamate reductase: argC (M1P56_15435).
4. LysW-gamma-L-alpha-aminoadipate 6-semialdehyde => LysW-gamma-L-lysine. Reaction R09778.
5. LysW-gamma-L-lysine => L-Lysine. LysW-gamma-L-lysine + H2O <=> L-Lysine + alpha-Aminoadipate carrier protein LysW (R09779, EC 3.5.1.130). Catalysed by [amino group carrier protein]-lysine/ornithine hydrolase: M1P56_15425.

[Isoleucine biosynthesis, pyruvate => 2-oxobutanoate (module M00535, partly present)]
1. Pyruvate => (R)-2-Methylmalate. Reaction R07399.
2. (R)-2-Methylmalate => 2-Methylmaleate. (R)-2-Methylmalate <=> 2-Methylmaleate + H2O (R03896, EC 4.2.1.35). Catalysed by 3-isopropylmalate/(R)-2-methylmalate dehydratase large subunit: leuC; 3-isopropylmalate/(R)-2-methylmalate dehydratase small subunit: leuD.
3. 2-Methylmaleate => D-erythro-3-Methylmalate. 2-Methylmaleate + H2O <=> D-erythro-3-Methylmalate (R03898, EC 4.2.1.35). Catalysed by 3-isopropylmalate/(R)-2-methylmalate dehydratase large subunit: leuC; 3-isopropylmalate/(R)-2-methylmalate dehydratase small subunit: leuD.
4. D-erythro-3-Methylmalate => 2-Oxobutanoate. 2-Oxobutanoate + CO2 + NADH + H+ <=> D-erythro-3-Methylmalate + NAD+ (R00994, EC 1.1.1.85). Catalysed by 3-isopropylmalate dehydrogenase: M1P56_26920.

[Further reactions]
* LysW-L-glutamyl 5-phosphate => LysW-L-glutamate 5-semialdehyde. LysW-L-glutamyl 5-phosphate + NADPH + H+ <=> LysW-L-glutamate 5-semialdehyde + NADP+ + Orthophosphate (R10931, EC 1.2.1.106). Catalysed by [amino group carrier protein]-6-phospho-L-2-aminoadipate/5-phospho-L-glutamate reductase: argC.
* LysW-L-ornithine => L-Ornithine. LysW-L-ornithine + H2O <=> L-Ornithine + alpha-Aminoadipate carrier protein LysW (R10933, EC 3.5.1.132). Catalysed by [amino group carrier protein]-lysine/ornithine hydrolase: M1P56_15425.
* 2-Oxoglutarate => Succinyl-CoA. 2 Reduced ferredoxin + Succinyl-CoA + CO2 + 2 H+ <=> 2 Oxidized ferredoxin + 2-Oxoglutarate + CoA (R01197, EC 1.2.7.11, 1.2.7.3). Catalysed by 2-oxoglutarate/2-oxoacid ferredoxin oxidoreductase subunit alpha: M1P56_00915.
* 2-Oxoglutarate => Succinyl-CoA. 2-Oxoglutarate + CoA + NAD+ <=> Succinyl-CoA + CO2 + NADH + H+ (R08549, EC 1.2.1.105). Catalysed by dihydrolipoyl dehydrogenase: lpdA (M1P56_06295), lpdA (M1P56_24225); multifunctional 2-oxoglutarate metabolism enzyme: M1P56_28085.
* 2-Oxoadipate => Glutaryl-CoA. 2-Oxoadipate + CoA + NAD+ <=> Glutaryl-CoA + CO2 + NADH + H+ (R01933, EC 1.2.1.-). Catalysed by dihydrolipoyl dehydrogenase: lpdA.
* Pyruvate => Acetyl-CoA. Pyruvate + CoA + NAD+ <=> Acetyl-CoA + CO2 + NADH + H+ (R00209, EC 1.2.1.104). Catalysed by pyruvate dehydrogenase E1 component: aceE (M1P56_05505), aceE (M1P56_20245); dihydrolipoyl dehydrogenase: lpdA; pyruvate dehydrogenase E2 component (dihydrolipoyllysine-residue acetyltransferase): sucB (M1P56_06290).
* Pyruvate => Acetyl-CoA. 2 Reduced ferredoxin + Acetyl-CoA + CO2 + 2 H+ <=> 2 Oxidized ferredoxin + Pyruvate + CoA (R01196, EC 1.2.7.11). Catalysed by 2-oxoglutarate/2-oxoacid ferredoxin oxidoreductase subunit alpha: M1P56_00915.
* 3-Methyl-2-oxobutanoic acid => 2-Methylpropanoyl-CoA. 3-Methyl-2-oxobutanoic acid + CoA + NAD+ <=> 2-Methylpropanoyl-CoA + CO2 + NADH + H+ (R01210, EC 1.2.1.25). Catalysed by 2-oxoisovalerate dehydrogenase E1 component subunit alpha: pdhA (M1P56_34250), pdhA (M1P56_34320); dihydrolipoyl dehydrogenase: lpdA.
* 2-Oxobutanoate <=> (S)-2-Aminobutanoate. (S)-2-Aminobutanoate + 2-Oxoglutarate <=> 2-Oxobutanoate + L-Glutamate (R10991, EC 2.6.1.42). Catalysed by branched-chain amino acid aminotransferase: M1P56_26915.
* (S)-3-Methyl-2-oxopentanoic acid => (S)-2-Methylbutanoyl-CoA. (S)-3-Methyl-2-oxopentanoic acid + CoA + NAD+ <=> (S)-2-Methylbutanoyl-CoA + CO2 + NADH + H+ (R03171, EC 1.2.1.25). Catalysed by 2-oxoisovalerate dehydrogenase E1 component subunit alpha: pdhA; dihydrolipoyl dehydrogenase: lpdA.
* alpha-Isopropylmalate => (2R,3S)-3-Isopropylmalate. (2R,3S)-3-Isopropylmalate <=> alpha-Isopropylmalate (R10170, EC 4.2.1.33). Catalysed by 3-isopropylmalate/(R)-2-methylmalate dehydratase large subunit: leuC; 3-isopropylmalate/(R)-2-methylmalate dehydratase small subunit: leuD.
* (2R,3S)-3-Isopropylmalate => 4-Methyl-2-oxopentanoate. (2R,3S)-3-Isopropylmalate + NAD+ <=> 4-Methyl-2-oxopentanoate + CO2 + NADH + H+ (R10052, EC 1.1.1.85). Catalysed by 3-isopropylmalate dehydrogenase: M1P56_26920.
* 4-Methyl-2-oxopentanoate <=> L-Leucine. L-Leucine + 2-Oxoglutarate <=> 4-Methyl-2-oxopentanoate + L-Glutamate (R01090, EC 2.6.1.42). Catalysed by branched-chain amino acid aminotransferase: M1P56_26915.
* 4-Methyl-2-oxopentanoate => 3-Methylbutanoyl-CoA. 4-Methyl-2-oxopentanoate + CoA + NAD+ <=> 3-Methylbutanoyl-CoA + CO2 + NADH + H+ (R01651, EC 1.2.1.25). Catalysed by 2-oxoisovalerate dehydrogenase E1 component subunit alpha: pdhA; dihydrolipoyl dehydrogenase: lpdA.
* 2-(2'-Methylthio)ethylmalic acid <=> 3-(2'-Methylthio)ethylmalic acid (R08620, EC 4.2.1.170). Catalysed by 3-isopropylmalate/(R)-2-methylmalate dehydratase large subunit: leuC.
* Links 2-Oxo-5-methylthiopentanoic acid and Homomethionine. 2-Oxo-5-methylthiopentanoic acid + L-Amino acid <=> Homomethionine + 2-Oxo acid (R08622, EC 2.6.1.-). Catalysed by branched-chain amino acid aminotransferase: M1P56_26915.
* 2-(3'-Methylthio)propylmalic acid <=> 3-(3'-Methylthio)propylmalic acid (R08624, EC 4.2.1.170). Catalysed by 3-isopropylmalate/(R)-2-methylmalate dehydratase large subunit: leuC.
* Links 2-Oxo-6-methylthiohexanoic acid and Dihomomethionine. 2-Oxo-6-methylthiohexanoic acid + L-Amino acid <=> Dihomomethionine + 2-Oxo acid (R08626, EC 2.6.1.-). Catalysed by branched-chain amino acid aminotransferase: M1P56_26915.
* 2-(4'-Methylthio)butylmalic acid <=> 3-(4'-Methylthio)butylmalic acid (R08628, EC 4.2.1.170). Catalysed by 3-isopropylmalate/(R)-2-methylmalate dehydratase large subunit: leuC.
* 2-(5'-Methylthio)pentylmalic acid <=> 3-(5'-Methylthio)pentylmalic acid (R08634, EC 4.2.1.170). Catalysed by 3-isopropylmalate/(R)-2-methylmalate dehydratase large subunit: leuC.
* 2-(6'-Methylthio)hexylmalic acid <=> 3-(6'-Methylthio)hexylmalic acid (R08641, EC 4.2.1.170). Catalysed by 3-isopropylmalate/(R)-2-methylmalate dehydratase large subunit: leuC.
* 2-(7'-Methylthio)heptylmalic acid <=> 3-(7'-Methylthio)heptylmalic acid (R08645, EC 4.2.1.170). Catalysed by 3-isopropylmalate/(R)-2-methylmalate dehydratase large subunit: leuC.

[Modules complete in this genome]
* Valine/isoleucine biosynthesis, pyruvate => valine / 2-oxobutanoate => isoleucine (M00019)
* Ectoine biosynthesis, aspartate => ectoine (M00033)
* Citrate cycle, first carbon oxidation, oxaloacetate => 2-oxoglutarate (M00010)
* Citrate cycle, second carbon oxidation, 2-oxoglutarate => oxaloacetate (M00011)
* Leucine biosynthesis, 2-oxoisovalerate => 2-oxoisocaproate (M00432)
* Pyruvate oxidation, pyruvate => acetyl-CoA (M00307)
